# De Novo Triacylglycerol Biosynthesis TG(20:2(11Z,14Z)/14:0/20:5(5Z,8Z,11Z,14Z,17Z)) (SMP0160164, PW161833)

Organism: Bos taurus
Category: Metabolite Pathway / Metabolic
Propagated by homology from SMP0034514

## Summary
A triglyceride (TG, triacylglycerol, TAG, or triacylglyceride) is an ester derived from glycerol and three fatty acids. Triglycerides are the main constituents of body fat in humans and other animals, as well as vegetable fat. They are also present in the blood to enable the bidirectional transference of adipose fat and blood glucose from the liver, and are a major component of human skin oils. (Wikipedia) De novo biosynthesis of triglycerides is also known as the phosphatidic acid pathway, and it is mainly associated with the liver and adipose tissue. All membrane-localized enzymes are coloured dark green in the image. First, dihydroxyacetone phosphate (or glycerone phosphate) from glycolysis is used by the cytosolic enzyme glycerol-3-phosphate dehydrogenase [NAD(+)] to synthesize sn-glycerol 3-phosphate. Second, the mitochondrial outer membrane enzyme glycerol-3-phosphate acyltransferase esterifies an acyl-group to the sn-1 position of sn-glycerol 3-phosphate to form 1-acyl-sn-glycerol 3-phosphate (lysophosphatidic acid or LPA). The next three steps are localized to the endoplasmic reticulum membrane. The enzyme 1-acyl-sn-glycerol-3-phosphate acyltransferase converts LPA into phosphatidic acid (1,2-diacyl-sn-glycerol 3-phosphate) by esterifying an acyl-group to the sn-2 position of the glycerol backbone. Next, magnesium-dependent phosphatidate phosphatase catalyzes the conversion of phosphatidic acid into diacylglycerol. Last, the enzyme diacylglycerol O-acyltransferase synthesizes triacylglycerol from diacylglycerol and a fatty acyl-CoA.

## Proteins
Glycerol-3-phosphate dehydrogenase [NAD(+)], cytoplasmic (GPD1, Q5EA88)

## Metabolites
Coenzyme A; DG(20:2(11Z,14Z)/14:0/0:0); Dihydroxyacetone phosphate; Eicosadienoyl-CoA; Eicosapentaenoyl-CoA; Glycerol 3-phosphate; Hydrogen Ion; LysoPA(20:2(11Z,14Z)/0:0); NAD; NADH; PA(20:2(11Z,14Z)/14:0); Phosphate; Tetradecanoyl-CoA ; TG(20:2(11Z,14Z)/14:0/20:5(5Z,8Z,11Z,14Z,17Z)); Water

## Reactions among these elements
1. Dihydroxyacetone phosphate + NADH => Glycerol 3-phosphate + NAD; catalyst: Glycerol-3-phosphate dehydrogenase [NAD(+)], cytoplasmic (GPD1)
2. Eicosadienoyl-CoA + Glycerol 3-phosphate => Coenzyme A + LysoPA(20:2(11Z,14Z)/0:0); catalyst: Glycerol-3-phosphate acyltransferase (GNPAT)
3. LysoPA(20:2(11Z,14Z)/0:0) + Tetradecanoyl-CoA  => Coenzyme A + PA(20:2(11Z,14Z)/14:0); catalyst: 1-Acyl-sn-glycerol-3-phosphate acyltransferase
4. PA(20:2(11Z,14Z)/14:0) + Water => DG(20:2(11Z,14Z)/14:0/0:0) + Phosphate; catalyst: Phosphatidate phosphatase
5. DG(20:2(11Z,14Z)/14:0/0:0) + Eicosapentaenoyl-CoA => TG(20:2(11Z,14Z)/14:0/20:5(5Z,8Z,11Z,14Z,17Z)) + Coenzyme A; catalyst: Diacylglycerol O-acyltransferase

## References
PMID 16305752, PMID 16276094, PMID 11860120, PMID 19393038, PMID 11827942, PMID 12077321